Ubiquinone and other terpenoid-quinone biosynthesis - Brucella abortus bv. 9 C68
KEGG pathway babu00130
Organism: Brucella abortus bv. 9 C68 (Prokaryotes > Bacteria > Alphaproteobacteria > Brucella)
The steps and any description are KEGG's general ones. This genome's genes are matched to them by orthology.
Class: Metabolism > Metabolism of cofactors and vitamins

Ubiquinone (UQ), also called coenzyme Q, and plastoquinone (PQ) are electron carriers in oxidative phosphorylation and photosynthesis, respectively. The quinoid nucleus of ubiquinone is derived from the shikimate pathway; 4-hydroxybenzoate is directly formed from chorismate in bacteria, while it can be formed from either chorismate or tyrosine in yeast. The following biosynthesis of terpenoid moiety involves reactions of prenylation, decarboxylation, and three hydroxylations alternating with three methylations. The order of these reactions are somewhat different between bacteria and yeast. Phylloquinone (vitamin K1), menaquinone (vitamin K2), and tocopherol (vitamin E) are fat-soluble vitamins. Phylloquinone is a compound present in all photosynthetic plants serving as a cofactor for photosystem I-mediated electron transport. Menaquinone is an obligatory component of the electron-transfer pathway in bacteria.

[Ubiquinone biosynthesis, prokaryotes, chorismate (+ polyprenyl-PP) => ubiquinol (module M00117, partly present)]
1) Chorismate <=> 4-Hydroxybenzoate. Reaction R01302. No gene is listed for this step.
2) 4-Hydroxybenzoate + all-trans-Polyprenyl diphosphate => 4-Hydroxy-3-polyprenylbenzoate. all-trans-Polyprenyl diphosphate + 4-Hydroxybenzoate <=> 4-Hydroxy-3-polyprenylbenzoate + Diphosphate (R05000, EC 2.5.1.39). Catalysed by 4-hydroxybenzoate polyprenyltransferase: ubiA (DK53_442).
3) 4-Hydroxy-3-polyprenylbenzoate => 2-Polyprenylphenol. 2-Polyprenylphenol + CO2 <=> 4-Hydroxy-3-polyprenylbenzoate (R04985, EC 4.1.1.98). Catalysed by 4-hydroxy-3-polyprenylbenzoate decarboxylase: ubiD (DK53_2861); flavin prenyltransferase: DK53_2860.
4) 2-Polyprenylphenol => 2-Polyprenyl-6-hydroxyphenol. Reaction R08768. No gene is listed for this step.
5) 2-Polyprenyl-6-hydroxyphenol => 2-Polyprenyl-6-methoxyphenol. 2-Polyprenyl-6-hydroxyphenol + S-Adenosyl-L-methionine <=> 2-Polyprenyl-6-methoxyphenol + S-Adenosyl-L-homocysteine (R08769, EC 2.1.1.222). Catalysed by 2-polyprenyl-6-hydroxyphenyl methylase / 3-demethylubiquinone-9 3-methyltransferase: ubiG (DK53_1803).
6) 2-Polyprenyl-6-methoxyphenol => 2-Methoxy-6-all-trans-polyprenyl-1,4-benzoquinol. 2-Polyprenyl-6-methoxyphenol + Oxygen <=> 2-Methoxy-6-all-trans-polyprenyl-1,4-benzoquinol + H2O (R12658, EC 1.14.13.-). Catalysed by 2-octaprenyl-6-methoxyphenol hydroxylase: DK53_1826, DK53_2640.
7) 2-Methoxy-6-all-trans-polyprenyl-1,4-benzoquinol => 5-Methoxy-2-methyl-3-(all-trans-polyprenyl)benzene-1,4-diol. S-Adenosyl-L-methionine + 2-Methoxy-6-all-trans-polyprenyl-1,4-benzoquinol <=> S-Adenosyl-L-homocysteine + 5-Methoxy-2-methyl-3-(all-trans-polyprenyl)benzene-1,4-diol (R09737, EC 2.1.1.201). Catalysed by demethylmenaquinone methyltransferase / 2-methoxy-6-polyprenyl-1,4-benzoquinol methylase: DK53_2177.
8) 5-Methoxy-2-methyl-3-(all-trans-polyprenyl)benzene-1,4-diol => 3-Demethylubiquinol. Reaction R12067. No gene is listed for this step.
9) 3-Demethylubiquinol => Ubiquinol. S-Adenosyl-L-methionine + 3-Demethylubiquinol <=> S-Adenosyl-L-homocysteine + Ubiquinol (R12657, EC 2.1.1.64). Catalysed by 2-polyprenyl-6-hydroxyphenyl methylase / 3-demethylubiquinone-9 3-methyltransferase: ubiG.

[Further reactions]
  Chorismate <=> Isochorismate (R01717, EC 5.4.4.2). Catalysed by isochorismate synthase: entC (DK53_3114).
  Demethylmenaquinol => Menaquinol. Demethylmenaquinol + S-Adenosyl-L-methionine <=> Menaquinol + S-Adenosyl-L-homocysteine (R09736, EC 2.1.1.163). Catalysed by demethylmenaquinone methyltransferase / 2-methoxy-6-polyprenyl-1,4-benzoquinol methylase: DK53_2177.
  Phylloquinone => Phylloquinol. Phylloquinone + NADH + H+ <=> Phylloquinol + NAD+ (R03816, EC 1.6.5.2). Catalysed by NAD(P)H dehydrogenase (quinone): wrbA (DK53_1035).
  Menaquinone => Menaquinol. Menaquinone + H+ + NADH <=> Menaquinol + NAD+ (R02964, EC 1.6.5.2). Catalysed by NAD(P)H dehydrogenase (quinone): wrbA.
  2-Polyprenyl-6-methoxyphenol + Oxygen <=> 2-Polyprenyl-6-methoxy-1,4-benzoquinone + H2O (R08773, EC 1.14.13.-). Catalysed by 2-octaprenyl-6-methoxyphenol hydroxylase: DK53_1826, DK53_2640.
  2-Polyprenyl-6-methoxy-1,4-benzoquinone + S-Adenosyl-L-methionine <=> 2-Polyprenyl-3-methyl-6-methoxy-1,4-benzoquinone + S-Adenosyl-L-homocysteine (R08774). Catalysed by demethylmenaquinone methyltransferase / 2-methoxy-6-polyprenyl-1,4-benzoquinol methylase: DK53_2177.

[Compounds on the reference map, across all species]
L-Tyrosine; 4-Hydroxybenzoate; p-Coumaroyl-CoA; Chorismate; Geranyl diphosphate; Geranylgeranyl diphosphate; Ubiquinol; trans-Cinnamate; Homogentisate; 4-Coumarate; Menaquinone; Isochorismate; 3-(4-Hydroxyphenyl)pyruvate; Phylloquinone; alpha-Tocopherol; gamma-Tocopherol; 2-Succinylbenzoate; 4-Hydroxybenzoyl-CoA; 2-Succinylbenzoyl-CoA; Phylloquinol; 1,4-Dihydroxy-2-naphthoate; (R)-3-(4-Hydroxyphenyl)lactate; 4-(beta-D-Glucosyloxy)benzoate; all-trans-Nonaprenyl diphosphate; Phytyl diphosphate; 2-Polyprenylphenol; (1R,6R)-6-Hydroxy-2-succinylcyclohexa-2,4-diene-1-carboxylate; Menaquinol; all-trans-Polyprenyl diphosphate; 4-Hydroxy-3-polyprenylbenzoate; Vitamin K1 epoxide; Spirodilactone; Geranylhydroquinone; 2-Phytyl-1,4-naphthoquinone; delta-Tocopherol; beta-Tocopherol; alpha-Tocotrienol; beta-Tocotrienol; gamma-Tocotrienol; delta-Tocotrienol; 1,4-Dihydroxy-2-naphthoyl-CoA; 2-Methyl-6-phytylquinol; 2,3-Dimethyl-5-phytylquinol; 2-Succinyl-5-enolpyruvyl-6-hydroxy-3-cyclohexene-1-carboxylate; Plastoquinol-9; Futalosine; Dehypoxanthine futalosine; Cyclic dehypoxanthine futalosine; 1,4-Dihydroxy-6-naphthoate; Shikonin; 2-Polyprenyl-6-hydroxyphenol; 2-Polyprenyl-6-methoxyphenol; 3,4-Dihydroxy-5-polyprenylbenzoate; 3-Methoxy-4-hydroxy-5-polyprenylbenzoate; 2-Methyl-6-solanyl-1,4-benzoquinol; Geranyl-hydroxybenzoate; 3''-Hydroxy-geranylhydroquinone; Deoxyshikonin; Dihydroechinofuran; Dihydroshikonofuran; Demethylmenaquinol; 2-Methoxy-6-all-trans-polyprenyl-1,4-benzoquinol; 5-Methoxy-2-methyl-3-(all-trans-polyprenyl)benzene-1,4-diol; 2,3-Epoxymenaquinone; 6-Geranylgeranyl-2-methylbenzene-1,4-diol; 6-Geranylgeranyl-2,3-dimethylbenzene-1,4-diol; 3-[(1-Carboxyvinyl)oxy]benzoate; 6-Amino-6-deoxyfutalosine; Demethylphylloquinol; 3-Demethylubiquinol; 2-Carboxy-1,4-naphthoquinone

[Related pathways]
  Oxidative phosphorylation; Phenylalanine, tyrosine and tryptophan biosynthesis; Terpenoid backbone biosynthesis
